One subsystem of AGORA2 Bacillus cereus AH1272, a genome-scale metabolic model of Bacillus cereus AH1272, version 2.01: 195 reactions and 256 genes (part 1 of 2).

1. 2-Hydroxyphenylacetate transport in via proton symport reversible
   2-Hydroxyphenylacetate [extracellular space] + H+ [extracellular space] ⇌ 2-Hydroxyphenylacetate [cytosol] + H+ [cytosol]

2. 2-Oxobutanoate transport via proton symport, reversible
   2-Oxobutanoate [extracellular space] + H+ [extracellular space] ⇌ 2-Oxobutanoate [cytosol] + H+ [cytosol]

3. 3-Hydroxyphenylacetate transport in via proton symport reversible
   3-Hydroxyphenylacetate [extracellular space] + H+ [extracellular space] ⇌ 3-Hydroxyphenylacetate [cytosol] + H+ [cytosol]

4. (3,4-dihydroxyphenyl)acetate transport in via proton symport reversible
   (3,4-dihydroxyphenyl)acetate [extracellular space] + H+ [extracellular space] ⇌ (3,4-dihydroxyphenyl)acetate [cytosol] + H+ [cytosol]

5. 5-aminosalicylic acid permease
   5-Aminosalicylic Acid (Mesalamine) [extracellular space] ⇌ 5-Aminosalicylic Acid (Mesalamine) [cytosol]

6. 5-Fluorouracil transport via Faciliated Diffusion
   5-Fluorouracil [extracellular space] ⇌ 5-Fluorouracil [cytosol]
   Genes: 526993.3.2369.peg

7. Transport of 4-Aminobutyrate  via Proton Symport, Reversible
   4-Aminobutanoate [extracellular space] + H+ [extracellular space] ⇌ 4-Aminobutanoate [cytosol] + H+ [cytosol]
   Genes: BCERE0029_RS17495

8. N-Acetyl-5-Aminosalicylic Acid permease
   N-Acetyl-5-Aminosalicylic Acid [cytosol] ⇌ N-Acetyl-5-Aminosalicylic Acid [extracellular space]

9. Acetoacetate Transport via Proton Symport
   Acetoacetate [extracellular space] + H+ [extracellular space] ⇌ Acetoacetate [cytosol] + H+ [cytosol]
   Genes: BCERE0029_RS15515

10. Acetaldehyde Reversible Transport
   Acetaldehyde [extracellular space] ⇌ Acetaldehyde [cytosol]

11. N-Acetyl-D-glucosamine transport via PEP:Pyr PTS, EC 2.7.1.69
   N-acetyl-D-glucosamine [extracellular space] + Phosphoenolpyruvate [cytosol] → N-acetyl-D-glucosamine 6-phosphate(2-) [cytosol] + Pyruvate [cytosol]
   Genes: (BCERE0029_RS02000 or BCERE0029_RS18975) and (BCERE0029_RS02000 or BCERE0029_RS18975) and BCERE0029_RS18985 and unknown gene

12. Transport of Pyruvate Reversible via Proton Symport
   H+ [extracellular space] + Pyruvate [extracellular space] ⇌ H+ [cytosol] + Pyruvate [cytosol]

13. N-Acetylisoniazid permease
   N-Acetylisoniazid [cytosol] ⇌ N-Acetylisoniazid [extracellular space]

14. R acetoin diffusion
   (R)-Acetoin [extracellular space] ⇌ (R)-Acetoin [cytosol]

15. acetate transporter
   Acetate [extracellular space] ⇌ Acetate [cytosol]

16. Adenosine Transport Cnt3
   Adenosine [extracellular space] + H+ [extracellular space] ⇌ Adenosine [cytosol] + H+ [cytosol]

17. Adenosylcobalamin transport via ABC system
   Adenosylcobalamin [extracellular space] + ATP [cytosol] + H2O [cytosol] → Adenosylcobalamin [cytosol] + ADP [cytosol] + H+ [cytosol] + phosphate [cytosol]
   Genes: 526993.3.2161_56.peg or 526993.3.2162_54.peg

18. L-alanyl-L-aspartate transport via ABC system
   L-alanyl-L-aspartate [extracellular space] + ATP [cytosol] + H2O [cytosol] → ADP [cytosol] + L-alanyl-L-aspartate [cytosol] + H+ [cytosol] + phosphate [cytosol]
   Genes: (BCERE0029_RS00760 or BCERE0029_RS00875 or BCERE0029_RS05655 or BCERE0029_RS04515) or (BCERE0029_RS04525 or BCERE0029_RS05665 or BCERE0029_RS10770 or BCERE0029_RS03670 or BCERE0029_RS11320 or BCERE0029_RS00770 or BCERE0029_RS00885) or (BCERE0029_RS05660 or BCERE0029_RS04520 or BCERE0029_RS00880 or BCERE0029_RS00765 or BCERE0029_RS03000) or BCERE0029_RS29940 or (BCERE0029_RS27440 or BCERE0029_RS09550 or BCERE0029_RS13315 or BCERE0029_RS05675 or BCERE0029_RS16200 or BCERE0029_RS08680 or BCERE0029_RS00895 or BCERE0029_RS03020 or BCERE0029_RS04535 or BCERE0029_RS01025 or BCERE0029_RS00900 or BCERE0029_RS16210 or BCERE0029_RS16205 or BCERE0029_RS04060 or BCERE0029_RS27445 or BCERE0029_RS13590 or BCERE0029_RS05635)

19. L-alanyl-L-glutamine transport via ABC system
   L-alanyl-L-glutamine [extracellular space] + ATP [cytosol] + H2O [cytosol] → ADP [cytosol] + L-alanyl-L-glutamine [cytosol] + H+ [cytosol] + phosphate [cytosol]
   Genes: (BCERE0029_RS00875 or BCERE0029_RS00760 or BCERE0029_RS05655 or BCERE0029_RS04515) or (BCERE0029_RS00885 or BCERE0029_RS04525 or BCERE0029_RS05665 or BCERE0029_RS03670 or BCERE0029_RS11320 or BCERE0029_RS00770 or BCERE0029_RS10770) or (BCERE0029_RS05660 or BCERE0029_RS04520 or BCERE0029_RS00880 or BCERE0029_RS00765 or BCERE0029_RS03000) or BCERE0029_RS29940 or (BCERE0029_RS27440 or BCERE0029_RS16200 or BCERE0029_RS08680 or BCERE0029_RS13315 or BCERE0029_RS09550 or BCERE0029_RS05675 or BCERE0029_RS01025 or BCERE0029_RS04535 or BCERE0029_RS00900 or BCERE0029_RS00895 or BCERE0029_RS03020 or BCERE0029_RS27445 or BCERE0029_RS04060 or BCERE0029_RS05635 or BCERE0029_RS13590 or BCERE0029_RS16205 or BCERE0029_RS16210)

20. L-alanyl-L-glutamate transport via ABC system
   L-alanyl-L-glutamate [extracellular space] + ATP [cytosol] + H2O [cytosol] → ADP [cytosol] + L-alanyl-L-glutamate [cytosol] + H+ [cytosol] + phosphate [cytosol]
   Genes: (BCERE0029_RS00875 or BCERE0029_RS00760 or BCERE0029_RS05655 or BCERE0029_RS04515) or (BCERE0029_RS00885 or BCERE0029_RS10770 or BCERE0029_RS11320 or BCERE0029_RS03670 or BCERE0029_RS00770 or BCERE0029_RS05665 or BCERE0029_RS04525) or (BCERE0029_RS04520 or BCERE0029_RS05660 or BCERE0029_RS03000 or BCERE0029_RS00765 or BCERE0029_RS00880) or BCERE0029_RS29940 or (BCERE0029_RS00895 or BCERE0029_RS03020 or BCERE0029_RS04535 or BCERE0029_RS01025 or BCERE0029_RS00900 or BCERE0029_RS16210 or BCERE0029_RS16205 or BCERE0029_RS13590 or BCERE0029_RS27445 or BCERE0029_RS05635 or BCERE0029_RS04060 or BCERE0029_RS27440 or BCERE0029_RS09550 or BCERE0029_RS13315 or BCERE0029_RS05675 or BCERE0029_RS16200 or BCERE0029_RS08680)

21. L-alanylglycine transport via ABC system
   L-alanylglycine [extracellular space] + ATP [cytosol] + H2O [cytosol] → ADP [cytosol] + L-alanylglycine [cytosol] + H+ [cytosol] + phosphate [cytosol]
   Genes: (BCERE0029_RS05655 or BCERE0029_RS04515 or BCERE0029_RS00875 or BCERE0029_RS00760) or (BCERE0029_RS00885 or BCERE0029_RS04525 or BCERE0029_RS05665 or BCERE0029_RS10770 or BCERE0029_RS03670 or BCERE0029_RS11320 or BCERE0029_RS00770) or (BCERE0029_RS05660 or BCERE0029_RS04520 or BCERE0029_RS00880 or BCERE0029_RS00765 or BCERE0029_RS03000) or BCERE0029_RS29940 or (BCERE0029_RS05635 or BCERE0029_RS27445 or BCERE0029_RS13590 or BCERE0029_RS04060 or BCERE0029_RS16205 or BCERE0029_RS16210 or BCERE0029_RS01025 or BCERE0029_RS04535 or BCERE0029_RS00900 or BCERE0029_RS03020 or BCERE0029_RS00895 or BCERE0029_RS16200 or BCERE0029_RS08680 or BCERE0029_RS09550 or BCERE0029_RS13315 or BCERE0029_RS05675 or BCERE0029_RS27440)

22. L-alanyl-L-histidine transport via ABC system
   L-alanyl-L-histidine [extracellular space] + ATP [cytosol] + H2O [cytosol] → ADP [cytosol] + L-alanyl-L-histidine [cytosol] + H+ [cytosol] + phosphate [cytosol]
   Genes: (BCERE0029_RS04515 or BCERE0029_RS05655 or BCERE0029_RS00875 or BCERE0029_RS00760) or (BCERE0029_RS00885 or BCERE0029_RS10770 or BCERE0029_RS00770 or BCERE0029_RS11320 or BCERE0029_RS03670 or BCERE0029_RS04525 or BCERE0029_RS05665) or (BCERE0029_RS05660 or BCERE0029_RS04520 or BCERE0029_RS00880 or BCERE0029_RS00765 or BCERE0029_RS03000) or BCERE0029_RS29940 or (BCERE0029_RS27440 or BCERE0029_RS13315 or BCERE0029_RS09550 or BCERE0029_RS05675 or BCERE0029_RS16200 or BCERE0029_RS08680 or BCERE0029_RS03020 or BCERE0029_RS00895 or BCERE0029_RS04535 or BCERE0029_RS01025 or BCERE0029_RS00900 or BCERE0029_RS16210 or BCERE0029_RS16205 or BCERE0029_RS04060 or BCERE0029_RS27445 or BCERE0029_RS05635 or BCERE0029_RS13590)

23. L-alanyl-L-leucine transport via ABC system
   L-alanyl-L-leucine [extracellular space] + ATP [cytosol] + H2O [cytosol] → ADP [cytosol] + L-alanyl-L-leucine [cytosol] + H+ [cytosol] + phosphate [cytosol]
   Genes: (BCERE0029_RS00875 or BCERE0029_RS00760 or BCERE0029_RS04515 or BCERE0029_RS05655) or (BCERE0029_RS10770 or BCERE0029_RS00770 or BCERE0029_RS11320 or BCERE0029_RS03670 or BCERE0029_RS05665 or BCERE0029_RS04525 or BCERE0029_RS00885) or (BCERE0029_RS00880 or BCERE0029_RS00765 or BCERE0029_RS03000 or BCERE0029_RS05660 or BCERE0029_RS04520) or BCERE0029_RS29940 or (BCERE0029_RS00900 or BCERE0029_RS01025 or BCERE0029_RS04535 or BCERE0029_RS03020 or BCERE0029_RS00895 or BCERE0029_RS27445 or BCERE0029_RS05635 or BCERE0029_RS04060 or BCERE0029_RS13590 or BCERE0029_RS16205 or BCERE0029_RS16210 or BCERE0029_RS27440 or BCERE0029_RS08680 or BCERE0029_RS16200 or BCERE0029_RS05675 or BCERE0029_RS13315 or BCERE0029_RS09550)

24. L-alanyl-L-threonine transport via ABC system
   L-alanyl-L-threonine [extracellular space] + ATP [cytosol] + H2O [cytosol] → ADP [cytosol] + L-alanyl-L-threonine [cytosol] + H+ [cytosol] + phosphate [cytosol]
   Genes: (BCERE0029_RS00875 or BCERE0029_RS00760 or BCERE0029_RS05655 or BCERE0029_RS04515) or (BCERE0029_RS00885 or BCERE0029_RS10770 or BCERE0029_RS11320 or BCERE0029_RS03670 or BCERE0029_RS00770 or BCERE0029_RS04525 or BCERE0029_RS05665) or (BCERE0029_RS04520 or BCERE0029_RS05660 or BCERE0029_RS00765 or BCERE0029_RS03000 or BCERE0029_RS00880) or BCERE0029_RS29940 or (BCERE0029_RS16210 or BCERE0029_RS27445 or BCERE0029_RS05635 or BCERE0029_RS04060 or BCERE0029_RS13590 or BCERE0029_RS16205 or BCERE0029_RS03020 or BCERE0029_RS00895 or BCERE0029_RS01025 or BCERE0029_RS04535 or BCERE0029_RS00900 or BCERE0029_RS09550 or BCERE0029_RS13315 or BCERE0029_RS05675 or BCERE0029_RS16200 or BCERE0029_RS08680 or BCERE0029_RS27440)

25. Alanine-Sodium symporter
   L-alanine [extracellular space] + Sodium [extracellular space] ⇌ L-alanine [cytosol] + Sodium [cytosol]
   Genes: BCERE0029_RS23890 or BCERE0029_RS02890 or BCERE0029_RS23830 or BCERE0029_RS13225 or BCERE0029_RS23895

26. arbutin transport via PEP:Pyr PTS
   Arbutin [extracellular space] + Phosphoenolpyruvate [cytosol] → Arbutin 6-phosphate [cytosol] + Pyruvate [cytosol]
   Genes: BCERE0029_RS17250 and BCERE0029_RS17250 and BCERE0029_RS17250 and BCERE0029_RS18985 and unknown gene

27. L-arabinose transport via ABC system, EC 3.6.3.17
   L-arabinose [extracellular space] + ATP [cytosol] + H2O [cytosol] → ADP [cytosol] + L-arabinose [cytosol] + H+ [cytosol] + phosphate [cytosol]
   Genes: BCERE0029_RS14260

28. L arginine transport in via proton symport
   L-arginine [extracellular space] + H+ [extracellular space] → L-arginine [cytosol] + H+ [cytosol]
   Genes: BCERE0029_RS14025 or BCERE0029_RS02865 or BCERE0029_RS02030 or BCERE0029_RS03180

29. Y+Lat2 Utilized Transport
   L-arginine [extracellular space] + Ornithine [cytosol] ⇌ L-arginine [cytosol] + Ornithine [extracellular space]
   Genes: 526993.3.100.peg or 526993.3.3565.peg or 526993.3.4287.peg or 526993.3.4631.peg or 526993.3.4706.peg

30. arsenobetaine transport in via ABC system
   Arsenobetaine [extracellular space] + ATP [cytosol] + H2O [cytosol] → ADP [cytosol] + Arsenobetaine [cytosol] + H+ [cytosol] + phosphate [cytosol]
   Genes: (BCERE0029_RS13030 or BCERE0029_RS10810) and (BCERE0029_RS10815 or BCERE0029_RS13025) and (BCERE0029_RS13035 or BCERE0029_RS10815)

31. arsenobetaine transport in via proton symport
   Arsenobetaine [extracellular space] + H+ [extracellular space] ⇌ Arsenobetaine [cytosol] + H+ [cytosol]
   Genes: BCERE0029_RS24645 or BCERE0029_RS02585

32. L-asparagine reversible transport via proton symport
   L-asparagine [extracellular space] + H+ [extracellular space] ⇌ L-asparagine [cytosol] + H+ [cytosol]

33. arsenite transport via diffusion
   arsenite [extracellular space] ⇌ arsenite [cytosol]
   Genes: BCERE0029_RS16050 or BCERE0029_RS23170 or BCERE0029_RS24580

34. Arsenate transport via permease
   arsenate [extracellular space] ⇌ arsenate [cytosol]
   Genes: BCERE0029_RS16050 or BCERE0029_RS23170 or BCERE0029_RS24580

35. L-aspartate reversible transport via proton symport
   L-aspartate [extracellular space] + H+ [extracellular space] ⇌ L-aspartate [cytosol] + H+ [cytosol]
   Genes: BCERE0029_RS08330 or BCERE0029_RS06930

36. Transport of (R)-3-hydroxybutanoate [extraorganism-cytosol](passive)
   (R)-3-hydroxybutyrate [extracellular space] ⇌ (R)-3-hydroxybutyrate [cytosol]
   Genes: BCERE0029_RS13960 or BCERE0029_RS10550

37. R R butanediol transport inout via diffusion reversible
   R R 2 3 Butanediol [cytosol] ⇌ R R 2 3 Butanediol [extracellular space]

38. Biotin transport via ABC system
   ATP [cytosol] + Biotin [extracellular space] + H2O [cytosol] → ADP [cytosol] + Biotin [cytosol] + H+ [cytosol] + phosphate [cytosol]
   Genes: 526993.3.1409_16.peg or 526993.3.2807_16.peg

39. butanesulfonate transport via ABC system
   ATP [cytosol] + butanesulfonate [extracellular space] + H2O [cytosol] → ADP [cytosol] + butanesulfonate [cytosol] + H+ [cytosol] + phosphate [cytosol]
   Genes: BCERE0029_RS13705 and BCERE0029_RS13710 and BCERE0029_RS13715

40. Butyrate Transport via Proton Symport, Reversible
   Butyrate [extracellular space] + H+ [extracellular space] ⇌ Butyrate [cytosol] + H+ [cytosol]
   Genes: BCERE0029_RS15515

41. Benzamide transport via proton symport
   Benzamide [extracellular space] + H+ [extracellular space] ⇌ Benzamide [cytosol] + H+ [cytosol]

42. beta-glucuronidase reaction product export Benzoate
   benzoate [cytosol] → benzoate [extracellular space]

43. Calcium transport via proton antiport, irreversible
   calcium(2+) [extracellular space] + H+ [cytosol] → calcium(2+) [cytosol] + H+ [extracellular space]
   Genes: WP_002094747.1 or BCERE0029_RS02090

44. cadmium transport out via ABC system, EC 3.6.3.3, 3.6.3.46
   ATP [cytosol] + Cadmium [cytosol] + H2O [cytosol] → ADP [cytosol] + Cadmium [extracellular space] + H+ [cytosol] + phosphate [cytosol]
   Genes: BCERE0029_RS17465 or BCERE0029_RS01880

45. cadmium transport out via antiport, reversible
   Cadmium [cytosol] + H+ [extracellular space] + potassium [extracellular space] ⇌ Cadmium [extracellular space] + H+ [cytosol] + potassium [cytosol]
   Genes: BCERE0029_RS17445 or BCERE0029_RS08055

46. potassium transport via uniport reversible (facilitated diffusion)
   potassium [extracellular space] ⇌ potassium [cytosol]

47. potassium proton antiporter irreversible
   H+ [extracellular space] + potassium [cytosol] → H+ [cytosol] + potassium [extracellular space]
   Genes: BCERE0029_RS06415 or BCERE0029_RS18515

48. H+/K+ Gastric/Non-Gastric P-ATPase And ABC ATPase, EC 3.6.3.10, 3.6.3.12
   ATP [cytosol] + H2O [cytosol] + potassium [extracellular space] → ADP [cytosol] + H+ [extracellular space] + potassium [cytosol] + phosphate [cytosol]
   Genes: BCERE0029_RS03605 or BCERE0029_RS03350 or BCERE0029_RS03600

49. Zinc transport out via antiport
   H+ [extracellular space] + potassium [extracellular space] + Zinc [cytosol] ⇌ H+ [cytosol] + potassium [cytosol] + Zinc [extracellular space]
   Genes: BCERE0029_RS08055 or BCERE0029_RS17445

50. zinc transport via ABC system, EC 3.6.3.5
   ATP [cytosol] + H2O [cytosol] + Zinc [extracellular space] → ADP [cytosol] + H+ [cytosol] + phosphate [cytosol] + Zinc [cytosol]
   Genes: BCERE0029_RS20140 and BCERE0029_RS20135 and BCERE0029_RS09525

51. cellobiose transport via PEPPyr PTS
   cellobiose [extracellular space] + Phosphoenolpyruvate [cytosol] → 6-Phospho-beta-D-glucosyl-(1,4)-D-glucose [cytosol] + Pyruvate [cytosol]
   Genes: ((BCERE0029_RS14780 or BCERE0029_RS03730 or BCERE0029_RS24520 or BCERE0029_RS24490) and (BCERE0029_RS03720 or BCERE0029_RS24525 or BCERE0029_RS14775 or BCERE0029_RS24495)) or (BCERE0029_RS03725 or BCERE0029_RS24530 or BCERE0029_RS24500 or BCERE0029_RS14760)

52. L-cysteinylglycine transport via ABC system
   ATP [cytosol] + L-cysteinylglycine [extracellular space] + H2O [cytosol] → ADP [cytosol] + L-cysteinylglycine [cytosol] + H+ [cytosol] + phosphate [cytosol]
   Genes: (BCERE0029_RS05655 or BCERE0029_RS04515 or BCERE0029_RS00760 or BCERE0029_RS00875) or (BCERE0029_RS03670 or BCERE0029_RS11320 or BCERE0029_RS00770 or BCERE0029_RS10770 or BCERE0029_RS05665 or BCERE0029_RS04525 or BCERE0029_RS00885) or (BCERE0029_RS00765 or BCERE0029_RS03000 or BCERE0029_RS00880 or BCERE0029_RS04520 or BCERE0029_RS05660) or BCERE0029_RS29940 or (BCERE0029_RS27440 or BCERE0029_RS08680 or BCERE0029_RS16200 or BCERE0029_RS05675 or BCERE0029_RS13315 or BCERE0029_RS09550 or BCERE0029_RS00900 or BCERE0029_RS01025 or BCERE0029_RS04535 or BCERE0029_RS00895 or BCERE0029_RS03020 or BCERE0029_RS27445 or BCERE0029_RS04060 or BCERE0029_RS13590 or BCERE0029_RS05635 or BCERE0029_RS16205 or BCERE0029_RS16210)

53. choline transport via proton symport, reversible
   Choline [extracellular space] + H+ [extracellular space] ⇌ Choline [cytosol] + H+ [cytosol]
   Genes: BCERE0029_RS25620

54. citrate transport in via proton symport
   Citrate [extracellular space] + H+ [extracellular space] → Citrate [cytosol] + H+ [cytosol]

55. CO2 Transporter via Diffusion
   CO2 [extracellular space] ⇌ CO2 [cytosol]

56. cobalt transport in/out via permease (no H+)
   Co2+ [cytosol] ⇌ Co2+ [extracellular space]
   Genes: BCERE0029_RS09595 or WP_002077086.1 or BCERE0029_RS18800

57. Crotono-betaine ABC transport
   ATP [cytosol] + crotonobetaine [extracellular space] + H2O [cytosol] → ADP [cytosol] + crotonobetaine [cytosol] + H+ [cytosol] + phosphate [cytosol]
   Genes: (BCERE0029_RS10815 or BCERE0029_RS13025) and (BCERE0029_RS10810 or BCERE0029_RS13030) and (BCERE0029_RS10815 or BCERE0029_RS13035)

58. L-cysteine reversible transport via proton symport
   L-cysteine [extracellular space] + H+ [extracellular space] ⇌ L-cysteine [cytosol] + H+ [cytosol]

59. D-Alanine Transport via Proton Symport
   D-alanine [extracellular space] + H+ [extracellular space] ⇌ D-alanine [cytosol] + H+ [cytosol]
   Genes: BCERE0029_RS03235 or (BCERE0029_RS03235 and unknown gene)

60. Dextrin uptake via ABC transporter
   ATP [cytosol] + Dextrin [extracellular space] + H2O [cytosol] → ADP [cytosol] + Dextrin [cytosol] + H+ [cytosol] + phosphate [cytosol]

61. Gemcitabine (2,2-difluorodeoxycytidine) Purine nucleoside ABC transporter
   ATP [cytosol] + Gemcitabine [extracellular space] + H2O [cytosol] → ADP [cytosol] + Gemcitabine [cytosol] + H+ [cytosol] + phosphate [cytosol]

62. 2,2-Difluorodeoxyuridine export
   2,2-Difluorodeoxyuridine [cytosol] → 2,2-Difluorodeoxyuridine [extracellular space]

63. Deoxyribose transport via ABC system
   ATP [cytosol] + 2-deoxy-D-ribose [extracellular space] + H2O [cytosol] → ADP [cytosol] + 2-deoxy-D-ribose [cytosol] + H+ [cytosol] + phosphate [cytosol]
   Genes: (BCERE0029_RS02960 or BCERE0029_RS03565) and BCERE0029_RS02970 and (BCERE0029_RS03560 or BCERE0029_RS02965) and BCERE0029_RS03050

64. d_Serine transport via proton symport
   H+ [extracellular space] + D-serine [extracellular space] ⇌ H+ [cytosol] + D-serine [cytosol]
   Genes: BCERE0029_RS03235

65. D-Lactate Transport via Proton Symport
   H+ [extracellular space] + D-lactate [extracellular space] ⇌ H+ [cytosol] + D-lactate [cytosol]

66. ethanesulfonate transport via ABC system
   ATP [cytosol] + ethanesulfonate [extracellular space] + H2O [cytosol] → ADP [cytosol] + ethanesulfonate [cytosol] + H+ [cytosol] + phosphate [cytosol]
   Genes: BCERE0029_RS13715 and BCERE0029_RS13710 and BCERE0029_RS13705

67. ethanol reversible transport via proton symport
   Ethanol [extracellular space] + H+ [extracellular space] ⇌ Ethanol [cytosol] + H+ [cytosol]

68. 5-fluorocytosine transport via Faciliated Diffusion
   5-Fluorocytosine [extracellular space] ⇌ 5-Fluorocytosine [cytosol]
   Genes: 526993.3.2369.peg

69. iron (II) transport via ABC system
   ATP [cytosol] + Fe2+ [extracellular space] + H2O [cytosol] → ADP [cytosol] + Fe2+ [cytosol] + H+ [cytosol] + phosphate [cytosol]
   Genes: BCERE0029_RS03140 or BCERE0029_RS22790 or BCERE0029_RS03135

70. iron (III) transport via ABC system, EC 3.6.3.30
   ATP [cytosol] + Fe3+ [extracellular space] + H2O [cytosol] → ADP [cytosol] + Fe3+ [cytosol] + H+ [cytosol] + phosphate [cytosol]

71. Ferrichrome transport via ABC module
   ATP [cytosol] + Ferrichrome [extracellular space] + H2O [cytosol] → ADP [cytosol] + Ferrichrome [cytosol] + H+ [cytosol] + phosphate [cytosol]
   Genes: (BCERE0029_RS16030 or BCERE0029_RS25300 or BCERE0029_RS01565) and unknown genes

72. iron (III) dicitrate transport via ABC system
   ATP [cytosol] + 2 Citrate [extracellular space] + Fe3+ [extracellular space] + H2O [cytosol] → ADP [cytosol] + 2 Citrate [cytosol] + Fe3+ [cytosol] + H+ [cytosol] + phosphate [cytosol]
   Genes: BCERE0029_RS16035 or BCERE0029_RS10720

73. Folate Transport by ABCa11
   ATP [cytosol] + Folate [cytosol] + H2O [cytosol] → ADP [cytosol] + Folate [extracellular space] + H+ [cytosol] + phosphate [cytosol]
   Genes: 526993.3.5736_27.peg or 526993.3.5737_27.peg or 526993.3.5738_26.peg

74. formate transport in via proton symport
   Formate [extracellular space] + H+ [extracellular space] ⇌ Formate [cytosol] + H+ [cytosol]
   Genes: BCERE0029_RS17480 or BCERE0029_RS29230

75. D-fructose transport via PEP:Pyr PTS
   D-Fructose [extracellular space] + Phosphoenolpyruvate [cytosol] → D-Fructose 1-phosphate [cytosol] + Pyruvate [cytosol]
   Genes: BCERE0029_RS17175 and BCERE0029_RS17175 and BCERE0029_RS18985 and BCERE0029_RS17175 and unknown gene

76. Transport of D-Fructose via Uniport
   D-Fructose [extracellular space] ⇌ D-Fructose [cytosol]

77. Galactitol transport via PEP:Pyr PTS
   galactitol [extracellular space] + Phosphoenolpyruvate [cytosol] → Galactitol 1-phosphate [cytosol] + Pyruvate [cytosol]
   Genes: unknown genes and BCERE0029_RS18985

78. D-glucosamine transport via PEP:Pyr PTS
   D-Glucosamine [extracellular space] + Phosphoenolpyruvate [cytosol] → D-Glucosamine 6-phosphate [cytosol] + Pyruvate [cytosol]
   Genes: unknown gene and BCERE0029_RS18985

79. gbbtn[c] ABC transport
   ATP [cytosol] + gamma-butyrobetaine [extracellular space] + H2O [cytosol] → ADP [cytosol] + gamma-butyrobetaine [cytosol] + H+ [cytosol] + phosphate [cytosol]
   Genes: (BCERE0029_RS13030 or BCERE0029_RS10810) and (BCERE0029_RS10815 or BCERE0029_RS13025) and (BCERE0029_RS13035 or BCERE0029_RS10815)

80. Glycoaldehydye reversible transport
   glycolaldehyde [extracellular space] ⇌ glycolaldehyde [cytosol]

81. D-gluconate transport via proton symport, reversible
   D-gluconate [extracellular space] + H+ [extracellular space] ⇌ D-gluconate [cytosol] + H+ [cytosol]
   Genes: BCERE0029_RS10785

82. D-glucose transport via ABC system, EC 3.6.3.17
   ATP [cytosol] + D-glucose [extracellular space] + H2O [cytosol] → ADP [cytosol] + D-glucose [cytosol] + H+ [cytosol] + phosphate [cytosol]
   Genes: BCERE0029_RS14260

83. D-glucose transport via PEP:Pyr PTS
   D-glucose [extracellular space] + Phosphoenolpyruvate [cytosol] → D-Glucose 6-phosphate [cytosol] + Pyruvate [cytosol]
   Genes: (BCERE0029_RS25020 and unknown genes or (BCERE0029_RS18985 and BCERE0029_RS25020 and unknown genes or (BCERE0029_RS01740 and BCERE0029_RS01740)

84. L-glutamate transport via proton symport, reversible
   L-glutamate [extracellular space] + H+ [extracellular space] ⇌ L-glutamate [cytosol] + H+ [cytosol]
   Genes: BCERE0029_RS06790 or (BCERE0029_RS06930 or BCERE0029_RS08330)

85. Glycyl-L-asparagine transport via ABC system
   ATP [cytosol] + Glycyl-L-asparagine [extracellular space] + H2O [cytosol] → ADP [cytosol] + Glycyl-L-asparagine [cytosol] + H+ [cytosol] + phosphate [cytosol]
   Genes: (BCERE0029_RS00760 or BCERE0029_RS00875 or BCERE0029_RS05655 or BCERE0029_RS04515) or (BCERE0029_RS00885 or BCERE0029_RS10770 or BCERE0029_RS11320 or BCERE0029_RS00770 or BCERE0029_RS03670 or BCERE0029_RS04525 or BCERE0029_RS05665) or (BCERE0029_RS03000 or BCERE0029_RS00765 or BCERE0029_RS00880 or BCERE0029_RS04520 or BCERE0029_RS05660) or BCERE0029_RS29940 or (BCERE0029_RS16200 or BCERE0029_RS08680 or BCERE0029_RS13315 or BCERE0029_RS09550 or BCERE0029_RS05675 or BCERE0029_RS27440 or BCERE0029_RS04060 or BCERE0029_RS27445 or BCERE0029_RS05635 or BCERE0029_RS13590 or BCERE0029_RS16205 or BCERE0029_RS16210 or BCERE0029_RS01025 or BCERE0029_RS04535 or BCERE0029_RS00900 or BCERE0029_RS03020 or BCERE0029_RS00895)

86. Glycyl-L-aspartate transport via ABC system
   ATP [cytosol] + Glycyl-L-aspartate [extracellular space] + H2O [cytosol] → ADP [cytosol] + Glycyl-L-aspartate [cytosol] + H+ [cytosol] + phosphate [cytosol]
   Genes: (BCERE0029_RS00875 or BCERE0029_RS00760 or BCERE0029_RS05655 or BCERE0029_RS04515) or (BCERE0029_RS00885 or BCERE0029_RS10770 or BCERE0029_RS11320 or BCERE0029_RS00770 or BCERE0029_RS03670 or BCERE0029_RS04525 or BCERE0029_RS05665) or (BCERE0029_RS05660 or BCERE0029_RS04520 or BCERE0029_RS00880 or BCERE0029_RS03000 or BCERE0029_RS00765) or BCERE0029_RS29940 or (BCERE0029_RS16210 or BCERE0029_RS05635 or BCERE0029_RS27445 or BCERE0029_RS13590 or BCERE0029_RS04060 or BCERE0029_RS16205 or BCERE0029_RS00895 or BCERE0029_RS03020 or BCERE0029_RS00900 or BCERE0029_RS01025 or BCERE0029_RS04535 or BCERE0029_RS05675 or BCERE0029_RS09550 or BCERE0029_RS13315 or BCERE0029_RS08680 or BCERE0029_RS16200 or BCERE0029_RS27440)

87. Glycine betaine transport via ABC system
   ATP [cytosol] + glycine betaine [extracellular space] + H2O [cytosol] → ADP [cytosol] + glycine betaine [cytosol] + H+ [cytosol] + phosphate [cytosol]
   Genes: ((BCERE0029_RS10810 or BCERE0029_RS13030) and (BCERE0029_RS10815 or BCERE0029_RS13025) and (BCERE0029_RS10815 or BCERE0029_RS13035)) or (BCERE0029_RS10810 or BCERE0029_RS13030)

88. Glycine betaine transport via proton symport, reversible
   glycine betaine [extracellular space] + H+ [extracellular space] ⇌ glycine betaine [cytosol] + H+ [cytosol]
   Genes: BCERE0029_RS02585 or BCERE0029_RS24645

89. sn-Glycerol 3-phosphate transport via ABC system, EC 3.6.3.20
   ATP [cytosol] + Glycerol 3-phosphate [extracellular space] + H2O [cytosol] → ADP [cytosol] + Glycerol 3-phosphate [cytosol] + H+ [cytosol] + phosphate [cytosol]
   Genes: BCERE0029_RS02525 or (BCERE0029_RS02510 or BCERE0029_RS14245) or (BCERE0029_RS02515 or BCERE0029_RS14240) or BCERE0029_RS02520

90. glycerol-3-phosphate transport in via proton symport irreversible
   Glycerol 3-phosphate [extracellular space] + H+ [extracellular space] → Glycerol 3-phosphate [cytosol] + H+ [cytosol]
   Genes: WP_000466394.1 or BCERE0029_RS02995

91. Gly-Cys ABC transporter
   ATP [cytosol] + Gly-Cys [extracellular space] + H2O [cytosol] → ADP [cytosol] + Gly-Cys [cytosol] + H+ [cytosol] + phosphate [cytosol]
   Genes: (BCERE0029_RS05655 or BCERE0029_RS04515 or BCERE0029_RS00875 or BCERE0029_RS00760) or (BCERE0029_RS10770 or BCERE0029_RS03670 or BCERE0029_RS11320 or BCERE0029_RS00770 or BCERE0029_RS04525 or BCERE0029_RS05665 or BCERE0029_RS00885) or (BCERE0029_RS00880 or BCERE0029_RS00765 or BCERE0029_RS03000 or BCERE0029_RS05660 or BCERE0029_RS04520) or BCERE0029_RS29940 or (BCERE0029_RS27440 or BCERE0029_RS08680 or BCERE0029_RS16200 or BCERE0029_RS05675 or BCERE0029_RS09550 or BCERE0029_RS13315 or BCERE0029_RS00900 or BCERE0029_RS01025 or BCERE0029_RS04535 or BCERE0029_RS03020 or BCERE0029_RS00895 or BCERE0029_RS04060 or BCERE0029_RS27445 or BCERE0029_RS05635 or BCERE0029_RS13590 or BCERE0029_RS16205 or BCERE0029_RS16210)

92. Glycerol Transport via Channel
   Glycerol [cytosol] ⇌ Glycerol [extracellular space]
   Genes: BCERE0029_RS04825

93. Glycyl-L-glutamine transport via ABC system
   ATP [cytosol] + Glycyl-L-glutamine [extracellular space] + H2O [cytosol] → ADP [cytosol] + Glycyl-L-glutamine [cytosol] + H+ [cytosol] + phosphate [cytosol]
   Genes: (BCERE0029_RS00760 or BCERE0029_RS00875 or BCERE0029_RS04515 or BCERE0029_RS05655) or (BCERE0029_RS00885 or BCERE0029_RS05665 or BCERE0029_RS04525 or BCERE0029_RS11320 or BCERE0029_RS00770 or BCERE0029_RS03670 or BCERE0029_RS10770) or (BCERE0029_RS00765 or BCERE0029_RS03000 or BCERE0029_RS00880 or BCERE0029_RS04520 or BCERE0029_RS05660) or BCERE0029_RS29940 or (BCERE0029_RS00900 or BCERE0029_RS04535 or BCERE0029_RS01025 or BCERE0029_RS00895 or BCERE0029_RS03020 or BCERE0029_RS16205 or BCERE0029_RS04060 or BCERE0029_RS27445 or BCERE0029_RS13590 or BCERE0029_RS05635 or BCERE0029_RS16210 or BCERE0029_RS27440 or BCERE0029_RS08680 or BCERE0029_RS16200 or BCERE0029_RS05675 or BCERE0029_RS13315 or BCERE0029_RS09550)

Subsystem: Transport, extracellular